A KEGG organism pathway
Organism: Helicobacter pylori F32 (Prokaryotes > Bacteria > Campylobacterota > Helicobacter)
Genes are placed on KEGG's reference pathway by orthology. The organism may not use every step.

Reactions:
2-Hydroxymuconate <=> gamma-Oxalocrotonate (R03966, EC 5.3.2.6). Catalysed by 4-oxalocrotonate tautomerase: HPF32_0432.
Acetoacetyl-CoA => Acetyl-CoA. 2 Acetyl-CoA <=> CoA + Acetoacetyl-CoA (R00238, EC 2.3.1.9). Catalysed by acetyl-CoA C-acetyltransferase: thl (HPF32_0634).

This pathway is Benzoate degradation - Helicobacter pylori F32.
KEGG pathway heq00362
Class: Metabolism > Xenobiotics biodegradation and metabolism
